Cardiolipin Biosynthesis CL(11:0/i-18:0/20:0/i-24:0) (SMP0615411)

Organism: Rattus norvegicus
Category: Metabolite Pathway / Metabolic
Propagated by homology from SMP0188609

Summary
Cardiolipin (CL) is an important component of the inner mitochondrial membrane where it constitutes about 20% of the total lipid composition. It is essential for the optimal function of numerous enzymes that are involved in mitochondrial energy metabolism (Wikipedia). Cardiolipin biosynthesis occurs mainly in the mitochondria, but there also exists an alternative synthesis route for CDP-diacylglycerol that takes place in the endoplasmic reticulum. This second route may supplement this pathway. All membrane-localized enzymes are coloured dark green in the image. First, dihydroxyacetone phosphate (or glycerone phosphate) from glycolysis is used by the cytosolic enzyme glycerol-3-phosphate dehydrogenase [NAD(+)] to synthesize sn-glycerol 3-phosphate. Second, the mitochondrial outer membrane enzyme glycerol-3-phosphate acyltransferase esterifies an acyl-group to the sn-1 position of sn-glycerol 3-phosphate to form 1-acyl-sn-glycerol 3-phosphate (lysophosphatidic acid or LPA). Third, the enzyme 1-acyl-sn-glycerol-3-phosphate acyltransferase converts LPA into phosphatidic acid (PA or 1,2-diacyl-sn-glycerol 3-phosphate) by esterifying an acyl-group to the sn-2 position of the glycerol backbone. PA is then transferred to the inner mitochondrial membrane to continue cardiolipin synthesis. Fourth, magnesium-dependent phosphatidate cytidylyltransferase catalyzes the conversion of PA into CDP-diacylglycerol. Fifth, CDP-diacylglycerol--glycerol-3-phosphate 3-phosphatidyltransferase synthesizes phosphatidylglycerophosphate (PGP). Sixth, phosphatidylglycerophosphatase and protein-tyrosine phosphatase dephosphorylates PGP to form phosphatidylglycerol (PG). Last, cardiolipin synthase catalyzes the synthesis of cardiolipin by transferring a phosphatidyl group from a second CDP-diacylglycerol to PG. It requires a divalent metal cation cofactor.

References
PMID 15057822, PMID 22673903, PMID 15489334, PMID 15632090